Ubiquinone and other terpenoid-quinone biosynthesis in Lactobacillus curvatus JCM 1096 DSM 20019
Subsystem of AGORA2 Lactobacillus curvatus JCM 1096 DSM 20019, a genome-scale metabolic model of Lactobacillus curvatus JCM 1096 DSM 20019, version 2.01. It holds 12 reactions.
Reactions are grouped by the subsystem they have in other AGORA2 strains.

1. Hydroxybenzoate octaprenyltransferase (HBZOPT), EC 2.5.1.39
   4-hydroxybenzoate + all-trans-Octaprenyl diphosphate => 3-Octaprenyl-4-hydroxybenzoate + Diphosphate  (cytoplasm)

2. Octaprenyl-hydroxybenzoate decarboxylase (OPHBDC), EC 4.1.1.-
   3-Octaprenyl-4-hydroxybenzoate + proton => 2-Octaprenylphenol + Carbon dioxide  (cytoplasm)

3. 2-Octaprenylphenol hydroxylase (anaerobic) (OPHHX3)
   2-Octaprenylphenol + 2 ATP + 3 Water + Nicotinamide adenine dinucleotide => 2-Octaprenyl-6-hydroxyphenol + 2 ADP + 3 proton + Nicotinamide adenine dinucleotide - reduced + 2 hydrogenphosphate  (cytoplasm)

4. 2-octaprenyl-6-hydroxyphenol methylase (OHPHM), EC 2.1.1.222, 2.1.1.64
   2-Octaprenyl-6-hydroxyphenol + S-Adenosyl-L-methionine => 2-Octaprenyl-6-methoxyphenol + S-Adenosyl-L-homocysteine + proton  (cytoplasm)

5. 2-octaprenyl-6-methoxyphenol hydroxylase (anaerobic) (OMPHHX3), EC 1.14.13.-
   2-Octaprenyl-6-methoxyphenol + 2 ATP + 3 Water + Nicotinamide adenine dinucleotide => 2-Octaprenyl-6-methoxy-1,4-benzoquinol + 2 ADP + 3 proton + Nicotinamide adenine dinucleotide - reduced + 2 hydrogenphosphate  (cytoplasm)

6. 2-Octaprenyl-6-methoxy-benzoquinol methylase (OMBZLM), EC 2.1.1.201
   2-Octaprenyl-6-methoxy-1,4-benzoquinol + S-Adenosyl-L-methionine => 2-Octaprenyl-3-methyl-6-methoxy- 1,4-benzoquinol + S-Adenosyl-L-homocysteine + proton  (cytoplasm)

7. 2-Octaprenyl-3-methyl-6-methoxy-1,4-benzoquinol hydroxylase (anaerobic) (OMMBLHX3), EC 1.14.13.-
   2-Octaprenyl-3-methyl-6-methoxy- 1,4-benzoquinol + 2 ATP + 3 Water + Nicotinamide adenine dinucleotide => 2-Octaprenyl-3-methyl-5-hydroxy-6-methoxy-1,4-benzoquinol + 2 ADP + 3 proton + Nicotinamide adenine dinucleotide - reduced + 2 hydrogenphosphate  (cytoplasm)

8. 3-Dimethylubiquinonol 3-methyltransferase (DMQMT), EC 2.1.1.64
   2-Octaprenyl-3-methyl-5-hydroxy-6-methoxy-1,4-benzoquinol + S-Adenosyl-L-methionine => S-Adenosyl-L-homocysteine + proton + Ubiquinol-8  (cytoplasm)

9. S-adenosylmethione:2-demthylmenaquinone methyltransferase (menaquinone 7), reversed (AMMQT7rev), EC 2.1.1.163
   S-Adenosyl-L-homocysteine + proton + Menaquinone 7 => 2-Demethylmenaquinone 7 + S-Adenosyl-L-methionine  (cytoplasm)

10. 1,4-dihydroxy-2-naphthoate polyprenyltransferase (DHNAOT7), EC 2.5.1.74
   2-Demethylmenaquinone 7 + Carbon dioxide + Nicotinamide adenine dinucleotide - reduced + Diphosphate => 1,4-Dihydroxy-2-naphthoate + all-trans-Heptaprenyl diphosphate + Nicotinamide adenine dinucleotide  (cytoplasm)

11. 1,4-dihydroxy-2-naphthoate octaprenyltransferase (DHNAOT4), EC 2.5.1.74
   1,4-Dihydroxy-2-naphthoate + proton + all-trans-Octaprenyl diphosphate => 2-Demethylmenaquinol 8 + Carbon dioxide + Diphosphate  (cytoplasm)

12. S-adenosylmethione:2-demthylmenaquinone methyltransferase (menaquinone 8) (AMMQT8)
   2-Demethylmenaquinone 8 + S-Adenosyl-L-methionine => S-Adenosyl-L-homocysteine + proton + Menaquinone 8  (cytoplasm)